One subsystem of AGORA2 Shigella flexneri 4343 70, a genome-scale metabolic model of Shigella flexneri 4343 70, version 2.01: 13 reactions and 12 genes.

- N-acetylneuraminate → N-acetyl-D-mannosamine + Pyruvate in the cytosol. N-Acetylneuraminate lyase (EC 4.1.3.3), encoded by SF434370_RS05260.
- N-acetyl-D-mannosamine + ATP → N-acetyl-D-mannosamine 6-phosphate(2-) + ADP + H+ in the cytosol. N-Acetyl-D-Mannosamine Kinase (EC 2.7.1.60), encoded by SF434370_RS05275.
- N-acetyl-D-mannosamine 6-phosphate(2-) ⇌ N-acetyl-D-glucosamine 6-phosphate(2-) in the cytosol. N-acetylmannosamine 6-phosphate epimerase (EC 5.1.3.9), encoded by SF434370_RS05270.
- N-acetyl-D-glucosamine 6-phosphate(2-) + H2O → Acetate + D-Glucosamine 6-phosphate in the cytosol. N-Acetylglucosamine-6-Phosphate Deacetylase (EC 3.5.1.25), encoded by SF434370_RS15620.
- D-Glucosamine 6-phosphate + H2O → D-Fructose 6-phosphate + Ammonium in the cytosol. Glucosamine-6-Phosphate Deaminase (EC 3.5.99.6), encoded by SF434370_RS15625.
- D-Fructose 6-phosphate + L-glutamine → D-Glucosamine 6-phosphate + L-glutamate in the cytosol. Glutamine-Fructose-6-Phosphate Transaminase (EC 2.6.1.16), encoded by 766160.3.3995.peg.
- H2O + UDP-N-acetyl-alpha-D-glucosamine(2-) ⇌ N-acetyl-D-mannosamine + H+ + UDP in the cytosol. UDP-N-acetyl-D-glucosamine 2-epimerase (Hydrolysis) (EC 3.2.1.183, 5.1.3.14, 5.1.3.7), encoded by SF434370_RS03575.
- N-Acetyl-D-glucosamine 1-phosphate + H+ + UTP → Diphosphate + UDP-N-acetyl-alpha-D-glucosamine(2-) in the cytosol. UDP-N-Acetylglucosamine Diphosphorylase (EC 2.7.7.23), encoded by 766160.3.3996_5_4.peg.
- UDP-N-acetyl-alpha-D-glucosamine(2-) ⇌ UDP-N-acetyl-D-mannosamine in the cytosol. UDP-N-acetylglucosamine 2-epimerase (EC 5.1.3.14), encoded by SF434370_RS03575.
- H2O + 2 NAD+ + UDP-N-acetyl-D-mannosamine → 3 H+ + 2 NADH + UDP-N-acetyl-D-mannosaminouronate in the cytosol. UDP-N-acetyl-D-mannosamine oxidoreductase (EC 1.1.1.336), encoded by SF434370_RS03580.
- UDP-N-acetyl-alpha-D-glucosamine(2-) ⇌ UDP-N-acetyl-D-galactosamine(2-) in the cytosol. UDP-N-Acetylglucosamine 4-Epimerase (EC 5.1.3.7), encoded by SF434370_RS15965 or SF434370_RS15965.
- (R)-3-Hydroxytetradecanoyl-[acyl-carrier protein] + UDP-N-acetyl-alpha-D-glucosamine(2-) ⇌ acyl carrier protein + UDP-3-O-(3-hydroxytetradecanoyl)-N-acetylglucosamine in the cytosol. UDP-N-acetylglucosamine acyltransferase (EC 2.3.1.129), encoded by SF434370_RS17465.
- Phosphoenolpyruvate + UDP-N-acetyl-alpha-D-glucosamine(2-) ⇌ phosphate + UDP-N-acetyl-3-O-(1-carboxyvinyl)-D-glucosamine in the cytosol. UDP-N-acetylglucosamine 1-carboxyvinyltransferase (EC 2.5.1.7), encoded by SF434370_RS05400.

Genes: SF434370_RS05260, SF434370_RS15620, SF434370_RS05270, SF434370_RS05275, SF434370_RS15625, 766160.3.3995.peg, SF434370_RS03580, SF434370_RS03575, SF434370_RS15965, SF434370_RS17465, SF434370_RS05400, 766160.3.3996_5_4.peg

Subsystem: Aminosugar metabolism